One subsystem of GintestinalisAssemblageBGS (maureencarey/paradigm), a genome-scale metabolic model of an organism or community that the file does not name: 10 reactions and 7 genes.
The model file names no subsystems; reactions are grouped by the subsystem or pathway that their identifiers have in BiGG, VMH, KEGG or MetaCyc, so a group may be only a fragment of its pathway.

1. Ribose-5-phosphate isomerase, EC 5.3.1.6
   Alpha-D-Ribose 5-phosphate -> D-Ribulose 5-phosphate  (cytoplasm)
   Genes: GL50581_4078-t26_1-p1

2. Ribulose 5-phosphate 3-epimerase, EC 5.1.3.1
   D-Ribulose 5-phosphate -> D-Xylulose 5-phosphate  (cytoplasm)
   Genes: GL50581_4061-t26_1-p1

3. Transketolase, EC 2.2.1.1
   Alpha-D-Ribose 5-phosphate + D-Xylulose 5-phosphate -> Glyceraldehyde 3-phosphate + Sedoheptulose 7-phosphate  (cytoplasm)
   Genes: GL50581_770-t26_1-p1

4. Transaldolase, EC 2.2.1.2
   Glyceraldehyde 3-phosphate + Sedoheptulose 7-phosphate -> D-Erythrose 4-phosphate + D-Fructose 6-phosphate  (cytoplasm)

5. Transketolase, EC 2.2.1.1
   D-Erythrose 4-phosphate + D-Xylulose 5-phosphate -> D-Fructose 6-phosphate + Glyceraldehyde 3-phosphate  (cytoplasm)
   Genes: GL50581_770-t26_1-p1

6. Sedoheptulose 1,7-bisphosphate D-glyceraldehyde-3-phosphate-lyase, EC 4.1.2.13
   Sedoheptulose 1,7-bisphosphate -> Dihydroxyacetone phosphate + D-Erythrose 4-phosphate  (cytoplasm)
   Genes: GL50581_4115-t26_1-p1

7. Glucose 6-phosphate dehydrogenase, EC 1.1.1.363, 1.1.1.49
   D-Glucose 6-phosphate + NADP+ -> 6-phospho-D-glucono-1,5-lactone + H+ + NADPH  (cytoplasm)
   Genes: GL50581_4318-t26_1-p1

8. Phosphogluconate dehydrogenase, EC 1.1.1.44, 1.1.1.351
   6-Phospho-D-gluconate + NADP+ -> CO2 + NADPH + D-Ribulose 5-phosphate  (cytoplasm)
   Genes: GL50581_4317-t26_1-p1

9. Glucose 6 phosphate isomerase, EC 5.3.1.9, 5.1.3.15
   D-Glucose 6-phosphate -> Beta D glucose 6 phosphate  (cytoplasm)
   Genes: GL50581_1444-t26_1-p1

10. Beta-D-Glucose-6-phosphate NADP+ 1-oxoreductase, EC 1.1.1.363, 1.1.1.49
   Beta D glucose 6 phosphate + NADP+ -> 6-phospho-D-glucono-1,5-lactone + H+ + NADPH  (cytoplasm)
   Genes: GL50581_4318-t26_1-p1

Genes: GL50581_4078-t26_1-p1, GL50581_4115-t26_1-p1, GL50581_770-t26_1-p1, GL50581_4318-t26_1-p1, GL50581_4317-t26_1-p1, GL50581_1444-t26_1-p1, GL50581_4061-t26_1-p1

Subsystem: Pentose phosphate pathway